1262882.0 (lanl/friendlyNets): genome-scale metabolic model of Eubacterium sp. CAG:180
File 1262882.0.xml in the GitHub repository lanl/friendlyNets.

The model has 893 reactions, 899 metabolites and 460 genes. Metabolites by compartment: cytosol 811, extracellular space 88.
The model file names no subsystems; reactions are grouped by the subsystem or pathway that their identifiers have in BiGG, VMH, KEGG or MetaCyc, so a group may be only a fragment of its pathway.

Subsystems (reactions, genes):
- Reactions with no subsystem: 225, 147
- Transport: 92, 44
- Exchange and demand reactions: 91, 0
- Purine metabolism: 47, 27
- Pyrimidine metabolism: 41, 29
- Porphyrin and chlorophyll metabolism: 16, 3
- Alanine, aspartate and glutamate metabolism: 15, 18
- Glycine, serine and threonine metabolism: 14, 16
- Amino sugar and nucleotide sugar metabolism: 14, 12
- Cysteine and methionine metabolism: 13, 10
- Arginine and proline metabolism: 13, 11
- Lysine biosynthesis: 13, 7
- Terpenoid backbone biosynthesis: 13, 5
- Nicotinate and nicotinamide metabolism: 12, 8
- Phenylalanine, tyrosine and tryptophan biosynthesis: 12, 9
- Glycolysis / Gluconeogenesis: 11, 14
- Galactose metabolism: 11, 10
- Fatty acid biosynthesis: 11, 4
- Ubiquinone and other terpenoid-quinone biosynthesis: 11, 1
- Pentose and glucuronate interconversions: 10, 9
- Histidine metabolism: 10, 11
- Valine, leucine and isoleucine biosynthesis: 10, 8
- biotin biosynthesis I: 10, 1
- Starch and sucrose metabolism: 9, 11
- Fructose and mannose metabolism: 9, 9
- Pantothenate and CoA biosynthesis: 9, 7
- One carbon pool by folate: 9, 6
- Folate biosynthesis: 8, 6
- Thiamine metabolism: 8, 6
- Peptidoglycan biosynthesis: 7, 5
- Pentose phosphate pathway: 7, 14
- Citrate cycle (TCA cycle): 6, 5
- Propanoate metabolism: 6, 8
- Glycerophospholipid metabolism: 5, 5
- Pyruvate metabolism: 5, 5
- Biotin metabolism: 5, 1
- Vitamin B6 metabolism: 5, 3
- Inositol phosphate metabolism: 4, 4
- Methane metabolism: 3, 2
- Carbon fixation in photosynthetic organisms: 3, 7
- Glyoxylate and dicarboxylate metabolism: 3, 5
- Valine, leucine and isoleucine degradation: 3, 1
- D-Alanine metabolism: 3, 4
- Sulfur metabolism: 3, 1
- Nitrogen metabolism: 3, 0
- superpathway of chorismate metabolism: 3, 0
- ubiquinol-8 biosynthesis (eukaryotic): 3, 0
- glycine biosynthesis II: 3, 0
- Lysine degradation: 2, 1
- Phenylalanine metabolism: 2, 4
- Riboflavin metabolism: 2, 1
- Butanoate metabolism: 2, 2
- D-Glutamine and D-glutamate metabolism: 2, 3
- Glycerolipid metabolism: 2, 5
- long-chain fatty acid activation: 2, 1
- L-methionine biosynthesis I: 2, 0
- (aminomethyl)phosphonate degradation: 1, 1
- D-arabinose degradation II: 1, 1
- Taurine and hypotaurine metabolism: 1, 1
- L-lysine biosynthesis I: 1, 1
- Streptomycin biosynthesis: 1, 1
- Aminoacyl-tRNA biosynthesis: 1, 1
- rubber biosynthesis: 1, 1
- Glutathione metabolism: 1, 2
- Benzoate degradation: 1, 1
- Lipopolysaccharide biosynthesis: 1, 1
- 9-decynoate biosynthesis: 1, 1
- sedoheptulose bisphosphate bypass: 1, 1
- thiamine diphosphate biosynthesis I (E. coli): 1, 1
- S-methyl-5'-thioadenosine degradation III: 1, 1
- methylerythritol phosphate pathway I: 1, 1
- UDP-N-acetyl-beta-L-fucosamine biosynthesis: 1, 1
- superpathway of fucose and rhamnose degradation: 1, 1
- glycogen degradation I: 1, 1
- Tryptophan metabolism: 1, 0
- L-lysine degradation VII: 1, 0
- poly(ribitol phosphate) wall teichoic acid biosynthesis I (B. subtilis): 1, 0
- enterobacterial common antigen biosynthesis: 1, 0
- trehalose biosynthesis I: 1, 0
- pyridoxal 5'-phosphate biosynthesis II: 1, 0
- Tyrosine metabolism: 1, 0
- mixed acid fermentation: 1, 0
- L-cysteine degradation II: 1, 0
- superpathway of phospholipid biosynthesis I (bacteria): 1, 0
- superpathway of phospholipid biosynthesis II (plants): 1, 0
- ATP biosynthesis: 1, 0

Biomass reaction biomass: 0.00719528 Siroheme + 0.00719528 Mn2+ + 0.0544956 L-Tryptophan + 0.00309563 glycerol teichoic acid (n=45), linked, unsubstituted + 0.0251172 Phosphatidylglycerol dioctadecanoyl + 0.00309563 Stearoyllipoteichoic acid (n=24), linked, unsubstituted + 0.00719528 Sulfate + 0.00309563 Stearoyllipoteichoic acid (n=24), linked, glucose substituted + 0.0251172 phosphatidylethanolamine dioctadecanoyl + 0.00719528 Heme + 0.0251172 Stearoylcardiolipin (B. subtilis) + 0.00309563 Stearoyllipoteichoic acid (n=24), linked, N-acetyl-D-glucosamine + 0.00309563 glycerol teichoic acid (n=45), linked, D-ala substituted + 0.00309563 tcam + 0.00719528 Zn2+ + 0.00309563 Stearoyllipoteichoic acid (n=24), linked, D-alanine substituted + 0.00719528 Cl- + 0.00309563 glycerol teichoic acid (n=45), linked, glucose substituted + 0.00719528 2-Demethylmenaquinone 8 + 0.0116907 dGTP + 0.00719528 S-Adenosyl-L-methionine + 0.409331 Glycine + 0.176189 L-Phenylalanine + RNA transcription + Protein biosynthesis + 0.161028 L-Proline + 0.00719528 Calomide + 0.00719528 Tetrahydrofolate + 0.00719528 FAD + 0.0151845 TTP + 0.0424026 GTP + 0.11104 L-Tyrosine + 0.186842 L-Threonine + 0.267561 L-Alanine + 0.0261242 CTP + 0.261005 L-Glutamine + 41.2914 ATP + 0.00719528 NADP + 0.056954 L-Cysteine + 0.00719528 Fe2+ + 0.00719528 BIOT + 0.193398 L-Arginine + 0.00719528 Putrescine + 0.34746 L-Leucine + 0.00719528 UDP-N-acetylglucosamine + 0.00719528 CoA + 0.00719528 ACP + 0.00719528 Spermidine + 0.148326 L-Aspartate + 0.00719528 TPP + 0.00719528 Mg + 0.00309563 Bactoprenyl diphosphate + 0.00719528 NAD + DNA replication + 0.261005 L-Glutamate + 0.00309563 Peptidoglycan polymer (n subunits) + 0.0151845 dATP + 0.00719528 FMN + 0.00719528 Ca2+ + 0.00719528 K+ + 0.216753 L-Serine + 0.00719528 GSH + 0.00719528 Menaquinone 8 + 0.307716 L-Valine + 0.148326 L-Asparagine + 41.257 H+ + 0.0819482 L-Histidine + 0.113498 L-Methionine + 0.0116907 dCTP + 0.00719528 Riboflavin + 0.270429 L-Isoleucine + 0.0282247 UTP + 0.00719528 5-Methyltetrahydrofolate + 0.00719528 fe3 + 0.323695 L-Lysine + 0.00719528 10-Formyltetrahydrofolate + 0.00719528 Ubiquinone-8 + 0.00719528 Co2+ + 0.00719528 Cu2+ + 0.00719528 Pyridoxal phosphate => 0.00719528 Cobinamide + 0.00719528 Dimethylbenzimidazole + Biomass + 41.2498 Phosphate + 0.00719528 apo-ACP + 41.257 ADP + 0.0123825 Peptidoglycan polymer (n-1 subunits) + 45.354 H2O + 0.184897 PPi